Organism: Saccharomyces cerevisiae
Category: Metabolite Pathway / Metabolic

Description
The biosynthesis of cardiolipin (CL) begins in the endoplasmic reticulum. Glycerone phosphate interacts with an NADPH resulting in the release of NADP and glycerol 3-phosphate. Glycerol 3-phosphate reacts with glycerol-3-phosphate O-acyltransferase resulting in the release of 1-acyl-sn-glycerol 3-phosphate (lysophosphatidic acid or LysoPA). The resulting compound reacts with an acyl-CoA via lysophosphatidate acyltransferase, resulting in the release of a phosphatidic acid (PA or 1,2-diacyl-sn-glycerol 3-phosphate). Phosphatidic acid is transported to the mitochondrial outer membrane. Once in, it gets transported into the mitochondrial inner membrane. The phosphatidic acid reacts with cytidine triphosphate through a phosphatidate cytidyltransferase resulting in the release of a CDP-diacylglycerol (CDP-DG). The resulting compound reacts with a glycerol 3-phosphate through a CDP-diacylglycerol-glycerol-3-phosphate 3-phosphatidyltransferase resulting in the release of cytidine monophosphate and phosphatidylglycerophosphate (PGP). PGP reacts with phosphatidylglycerophosphatase GEP4 resulting in the release of phosphatidylglycerol (PG). PG reacts with a CDP-DG through a cardiolipin synthase resulting in the release of CL and cytidine monophosphate. Cardiolipin remodelling begins with the removal of an acyl chain to form 1-monolysocardiolipin (1-MLCL) via the lipase Cld1p. This is followed by the enzyme Taz1p transferring an acyl chain from a phospholipid (e.g. phosphatidylcholine) to reform cardiolipin.

Steps
1. Hydrogen Ion + Glycerone phosphate + NADPH => NADP + Glycerol 3-phosphate
2. (2E)-Hexadecenoyl-CoA + Glycerol 3-phosphate => Coenzyme A + 1-palmitoylglycerol 3-phosphate; catalyst: Glycerol-3-phosphate O-acyltransferase (GPT2, SCT1)
3. Palmityl-CoA + 1-palmitoylglycerol 3-phosphate => Coenzyme A + PA(15:0/15:0); catalyst: oleoyl-CoA: lysophosphatidate acyltransferase (LOA1, ALE1, TGL4, SLC1, TGL5)
4. Transport: PA(15:0/15:0) [Mitochondrial Outer Membrane] => PA(15:0/15:0) [Inner Membrane]; transporter: Ups1/Mdm35p heterodimer (UPS1, MDM35)
5. Transport: PA(15:0/15:0) [Endoplasmic Reticulum] => PA(15:0/15:0) [Mitochondrial Outer Membrane]; transporter: ERMES COMPLEX (MMM1, MDM12, MDM10, MDM34)
6. Cytidine triphosphate + Hydrogen Ion + PA(15:0/15:0) => CDP-DG(15:0/15:0) + Pyrophosphate; catalyst: Phosphatidate cytidylyltransferase (CDS1, TAM41); EC 2.7.7.41
7. CDP-DG(15:0/15:0) + Glycerol 3-phosphate => Cytidine monophosphate + PGP(15:0/15:0) + Hydrogen Ion; catalyst: CDP-diacylglycerol--glycerol-3-phosphate 3-phosphatidyltransferase (PGS1); EC 2.7.8.5
8. Water + PGP(15:0/15:0) => PG(15:0/15:0) + Phosphate; catalyst: Phosphatidylglycerophosphatase GEP4, mitochondrial (GEP4); EC 3.1.3.27
9. PG(15:0/15:0) + CDP-DG(16:1(11Z)/24:1(11Z)) => Cytidine monophosphate + CL(15:0/15:0/16:1(11Z)/24:1(11Z)) + Hydrogen Ion; catalyst: Cardiolipin synthase (CMP-forming) (CRD1); EC 2.7.8.41
10. CL(15:0/15:0/16:1(11Z)/24:1(11Z)) => CL(15:0/15:0/16:1(11Z)/24:1(11Z)) (the change is not specified)
11. CL(15:0/15:0/16:1(11Z)/24:1(11Z)) => 1-MLCL(0:0/16:0/16:0/16:0); catalyst: lipase Cldp1 (CENPK1137D_3078)
12. 1-MLCL(0:0/16:0/16:0/16:0) => 2-MLCL(16:0/16:0/16:0/0:0)
13. 2-MLCL(16:0/16:0/16:0/0:0) => 2-MLCL(16:0/16:0/16:0/0:0) (the change is not specified)
14. 2-MLCL(16:0/16:0/16:0/0:0) => CL(15:0/15:0/16:1(11Z)/24:1(11Z)); catalyst: transacylase Taz1p (CENPK1137D_1833)

Proteins
Glycerol-3-phosphate O-acyltransferase 2 (GPT2, P36148); Glycerol-3-phosphate O-acyltransferase 1 (SCT1, P32784); acyl-CoA:lyso-phospholipid acyltransferase (ALE1, Q08548); Probable 1-acyl-sn-glycerol-3-phosphate acyltransferase (SLC1, P33333); Lipase 4 (TGL4, P36165); Lysophosphatidic acid:oleoyl-CoA acyltransferase 1 (LOA1, Q06508); Lipase 5 (TGL5, Q12043); CDP-diacylglycerol--glycerol-3-phosphate 3-phosphatidyltransferase (PGS1, P25578); Phosphatidate cytidylyltransferase, mitochondrial (TAM41, P53230); Phosphatidylglycerophosphatase GEP4, mitochondrial (GEP4, P38812); Protein UPS1, mitochondrial (UPS1, Q05776); Mitochondrial distribution and morphology protein 34 (MDM34, P53083); Phosphatidate cytidylyltransferase (CDS1, P38221); Mitochondrial distribution and morphology protein 35 (MDM35, O60200); Maintenance of mitochondrial morphology protein 1 (MMM1, P41800); Mitochondrial distribution and morphology protein 10 (MDM10, P18409); Mitochondrial distribution and morphology protein 12 (MDM12, Q92328); Cardiolipin synthase (CMP-forming) (CRD1, Q07560); lipase Cldp1 (CENPK1137D_3078, N1P9W4); transacylase Taz1p (CENPK1137D_1833, N1NWI7)

Metabolites
(2E)-Hexadecenoyl-CoA; 1-MLCL(0:0/16:0/16:0/16:0); 1-palmitoylglycerol 3-phosphate; 2-MLCL(16:0/16:0/16:0/0:0); CDP-DG(15:0/15:0); CDP-DG(16:1(11Z)/24:1(11Z)); CL(15:0/15:0/16:1(11Z)/24:1(11Z)); Coenzyme A; Cytidine monophosphate; Cytidine triphosphate; Glycerol 3-phosphate; Glycerone phosphate; Hydrogen Ion; NADP; NADPH; PA(15:0/15:0); PG(15:0/15:0); PGP(15:0/15:0); Palmityl-CoA; Phosphate; Pyrophosphate; Water

References
PMID 8196651, PMID 7961476, PMID 15210723, PMID 7476212, PMID 8789261, PMID 9169874, PMID 11544256, PMID 8196765, PMID 24374639, PMID 7608137, PMID 1332308, PMID 8972579, PMID 8203164

Pathway: Cardiolipin Biosynthesis CL(15:0/15:0/16:1(11Z)/24:1(11Z)) (SMP0010571, PW011429)